Valine, leucine and isoleucine biosynthesis in Gardnerella vaginalis
Subsystem of 2702.519 (emmamglass/bacterialvaginosis_interactions), a genome-scale metabolic model of Gardnerella vaginalis. It holds 3 reactions and 3 genes.
The model file names no subsystems; reactions are grouped by the subsystem or pathway that their identifiers have in BiGG, VMH, KEGG or MetaCyc, so a group may be only a fragment of its pathway.
The model names genes by KEGG entries, such as gvg:HMPREF0421_20798. These are probably homologs, not this organism's own genes.

reaction | equation | compartment | EC | gene rule | PMID
Valine--Pyruvate Aminotransferase | Pyruvate + L-Valine <-> L-Alanine + 3-Methyl-2-oxobutanoate | cytosol | 2.6.1.66 | gvg:HMPREF0421_20798 or gvg:HMPREF0421_20226 | -
Acetolactate Synthase | Pyruvate + H+ + 2-Oxobutyrate <-> CO2 + 2-Aceto-2-hydroxybutanoate | cytosol | 2.2.1.6 | gvh:HMPREF9231_0674 | -
(S)-2-acetolactate pyruvate-lyase (carboxylating) | 2 Pyruvate + H+ -> CO2 + (2S)-2-hydroxy-2-methyl-3-oxobutanoate | cytosol | 2.2.1.6, 4.1.3.18 | gvh:HMPREF9231_0674 | -